Path2Models BMID000000141537: Sphingolipid metabolism
Organism: Penicillium chrysogenum (strain ATCC 28089 / DSM 1075 / Wisconsin 54-1255)
22 reactions and 18 genes.
The model assigns no subsystems; reactions are grouped by the KEGG pathway of their KEGG reaction, so a group may be only a fragment of its pathway. Arrows are two-way because the pipeline did not curate directions.

- CoA + N-acyl-4-hydroxysphinganine <=> acyl-CoA + 4-hydroxysphinganine in the intracellular. acyl-CoA: phytosphingosine N-acyltransferase (EC 2.3.1.24), encoded by Pc21g19760 or Pc22g16960.
- H(+) + CoA + N-acyl-sphinganine <=> sphinganine + acyl-CoA in the intracellular. acyl-CoA:sphingosine N-acyltransferase (EC 2.3.1.24), encoded by Pc21g19760 or Pc22g16960.
- H2O + N-acyl-sphinganine <=> sphinganine + fatty acid anion in the intracellular. N-acylsphingosine amidohydrolase (EC 3.5.1.23), encoded by Pc22g05630.
- H2O + N-acyl-4-hydroxysphinganine <=> fatty acid anion + 4-hydroxysphinganine in the intracellular. Phytoceramide amidohydrolase (EC 3.5.1.23), encoded by Pc21g19760 or Pc22g16960.
- H2O + NADP(+) + 4-hydroxysphinganine <=> H(+) + sphinganine + dioxygen + NADPH in the intracellular. Sphinganine, NADPH: oxygen oxidoreductase (4-hydroxylating) (EC 1.14.-.-, 1.14.13.169), encoded by Pc21g23490.
- AH2 + dioxygen + N-acyl-sphinganine <=> N-acylsphingosine + 2 H2O + an oxidized electron acceptor in the intracellular. R06519 (EC 1.14.-.-), encoded by Pc22g18020.
- H2O + N-acyl-sphingosylphosphocholine <=> H(+) + N-acylsphingosine + choline phosphate in the intracellular. Sphingomyelin cholinephosphohydrolase (EC 3.1.4.12, 3.1.4.3), encoded by Pc22g17620.
- H2O + beta-D-glucosyl-(1<->1)-ceramide <=> N-acylsphingosine + D-glucopyranose in the intracellular. D-Glucosyl-N-acylsphingosine glucohydrolase (EC 3.2.1.45, 3.2.1.62), encoded by Pc22g13580 or Pc22g14340.
- H(+) + UDP + beta-D-glucosyl-(1<->1)-ceramide <=> N-acylsphingosine + UDP-D-glucose(2-) in the intracellular. UDP-glucose:N-acylsphingosine D-glucosyltransferase (EC 2.4.1.80), encoded by Pc22g14340 or Pc22g13580.
- H(+) + CMP + N-acyl-sphingosylphosphocholine <=> N-acylsphingosine + CDP-choline(1-) in the intracellular. CDP-choline:N-acylsphingosine cholinephosphotransferase (EC 2.7.8.3), encoded by Pc22g17620.
- N-acylsphingosine + a 1,2-diacyl-sn-glycero-3-phosphocholine <=> N-acyl-sphingosylphosphocholine + 1,2-diacyl-sn-glycerol in the intracellular. ceramide:phosphatidylcholine cholinephosphotransferase (EC 2.7.8.27, 2.7.8.3), encoded by Pc22g17620.
- H2O + NADP(+) + N-acyl-4-hydroxysphinganine <=> H(+) + dioxygen + NADPH + N-acyl-sphinganine in the intracellular. Dihydroceramide, NADPH: oxygen oxidoreductase (4-hydroxylating), encoded by Pc21g23490.
- H(+) + (2S,3R)-2-azaniumyl-3-hydroxyoctadecyl phosphate + ADP <=> ATP + sphinganine in the intracellular. ATP:sphinganine 1-phosphotransferase (EC 2.7.1.91), encoded by Pc13g13560.
- H(+) + L-serine + palmitoyl-CoA <=> CoA + CO(2) + 3-dehydro-D-sphinganine in the intracellular. Palmitoyl-CoA:L-serine C-palmitoyltransferase (decarboxylating) (EC 2.3.1.50), encoded by Pc13g10800 or Pc22g04090.
- H2O + lactosyl-N-acylsphingosine <=> D-galactosyl-N-acylsphingosine + D-galactopyranose in the intracellular. Digalactosylceramide galactohydrolase (EC 3.2.1.22), encoded by Pc21g14820 or Pc21g20400.
- H2O + GM4 <=> H(+) + N-acetylneuraminate + D-galactosyl-N-acylsphingosine in the intracellular. Acylneuraminyl hydrolase (EC 3.2.1.18), encoded by Pc22g00140.
- 2 H(+) + D-galactosyl-N-acylsphingosine + sulfate <=> galactosylceramide sulfate + H2O in the intracellular. Sulfatide sulfohydrolase (EC 3.1.6.1, 3.1.6.8), encoded by Pc20g02330 or Pc21g08350.
- H2O + lactosyl-N-acylsphingosine <=> beta-D-glucosyl-(1<->1)-ceramide + D-galactopyranose in the intracellular. R06099 (EC 3.2.1.23), encoded by Pc22g14540.
- H(+) + UDP + lactosyl-N-acylsphingosine <=> beta-D-glucosyl-(1<->1)-ceramide + UDP-alpha-D-galactose in the intracellular. UDP-galactose:beta-D-glucosyl-(1<->1)-ceramide beta-1,4-galactosyltransferase (EC 2.4.1.274, 2.4.1.275), encoded by Pc22g14540.
- (2S,3R)-2-azaniumyl-3-hydroxyoctadecyl phosphate <=> phosphoethanolamine + hexadecanal in the intracellular. Sphinganine-1-phosphate pamlmitaldehyde-lyase (EC 4.1.2.27), encoded by Pc22g13200.
- trans-hexadec-2-enal + phosphoethanolamine <=> sphingosine 1-phosphate in the intracellular. sphingosine-1-phosphate palmitaldehyde-lyase (phosphoethanolamine-forming) (EC 4.1.2.-, 4.1.2.27), encoded by Pc22g13200.
- H(+) + sphingosine 1-phosphate + ADP <=> sphingosine(1+) + ATP in the intracellular. ATP:sphingosine 1-phosphotransferase (EC 2.7.1.91), encoded by Pc13g13560.

Genes: Pc22g05630, Pc21g19760, Pc22g16960, Pc22g18020, Pc21g23490, Pc22g17620, Pc13g10800, Pc22g04090, Pc21g14820, Pc21g20400, Pc22g00140, Pc22g14540, Pc22g13580, Pc22g14340, Pc13g13560, Pc22g13200, Pc20g02330, Pc21g08350